Fatty acid biosynthesis (even-chain) in Homo sapiens
Subsystem of model_modified (SysBioChalmers/EnzymeConstrained_humanModels), a genome-scale metabolic model of Homo sapiens. It holds 30 reactions and 7 genes.

1. HMR_2152, EC 2.3.1.85, 2.3.1.179
   acetyl-[ACP] + malonyl-[ACP] => [ACP] + acetoacetyl-[ACP] + CO2  (cytosol)
   Genes: OXSM or FASN
   Evidence: PMID 11750882, 4452359, 6137188, 7567999, 7834997, 8962082

2. HMR_2153, EC 2.3.1.85, 2.3.1.86, 1.1.1.100
   acetoacetyl-[ACP] + H+ + NADPH => (R)-3-hydroxybutanoyl-[ACP] + NADP+  (cytosol)
   Genes: FASN
   Evidence: PMID 11750882, 4452359, 6137188, 7567999, 7834997, 8962082

3. HMR_2154, EC 2.3.1.85, 4.2.1.59
   (R)-3-hydroxybutanoyl-[ACP] => but-2-enoyl-[ACP] + H2O  (cytosol)
   Genes: FASN
   Evidence: PMID 6137188, 8962082

4. HMR_2155, EC 2.1.3.85, 1.3.1.39
   but-2-enoyl-[ACP] + H+ + NADPH => butyryl-[ACP] + NADP+  (cytosol)
   Genes: PECR or MECR or FASN

5. HMR_2156, EC 2.3.1.85, 2.3.1.41, 2.3.1.179
   butyryl-[ACP] + malonyl-[ACP] => [ACP] + 3-oxohexanoyl-[ACP] + CO2  (cytosol)
   Genes: OXSM or FASN
   Evidence: PMID 11750882, 4452359, 6137188, 7567999, 7834997, 8962082

6. HMR_2157, EC 2.3.1.85, 2.3.1.86, 1.1.1.100
   3-oxohexanoyl-[ACP] + H+ + NADPH => D-3-hydroxyhexanoyl-[ACP] + NADP+  (cytosol)
   Genes: FASN
   Evidence: PMID 11750882, 4452359, 6137188, 7567999, 7834997, 8962082

7. HMR_2158, EC 2.3.1.85, 4.2.1.59
   D-3-hydroxyhexanoyl-[ACP] => (2E)-hexenoyl-[ACP] + H2O  (cytosol)
   Genes: FASN
   Evidence: PMID 7567999

8. HMR_2159, EC 2.3.1.85, 1.3.1.39
   (2E)-hexenoyl-[ACP] + H+ + NADPH => hexanoyl-[ACP] + NADP+  (cytosol)
   Genes: FASN
   Evidence: PMID 7567999

9. HMR_2160, EC 2.3.1.85, 2.3.1.41, 2.3.1.179
   hexanoyl-[ACP] + malonyl-[ACP] => [ACP] + 3-oxooctanoyl-[ACP] + CO2  (cytosol)
   Genes: OXSM or FASN
   Evidence: PMID 11750882, 4452359, 6137188, 7567999, 7834997, 8962082

10. HMR_2161, EC 2.3.1.85, 2.3.1.86, 1.1.1.100
   3-oxooctanoyl-[ACP] + H+ + NADPH => (R)-3-hydroxyoctanoyl-[ACP] + NADP+  (cytosol)
   Genes: FASN
   Evidence: PMID 11750882, 4452359, 6137188, 7567999, 7834997, 8962082

11. HMR_2162, EC 2.3.1.85, 4.2.1.59
   (R)-3-hydroxyoctanoyl-[ACP] => (2E)-octenoyl-[ACP] + H2O  (cytosol)
   Genes: FASN
   Evidence: PMID 7567999

12. HMR_2163, EC 2.3.1.85, 1.3.1.39
   (2E)-octenoyl-[ACP] + H+ + NADPH => NADP+ + octanoyl-[ACP]  (cytosol)
   Genes: FASN
   Evidence: PMID 7567999

13. HMR_2164, EC 2.3.1.85, 2.3.1.41, 2.3.1.179
   malonyl-[ACP] + octanoyl-[ACP] => [ACP] + 3-oxodecanoyl-[ACP] + CO2  (cytosol)
   Genes: OXSM or FASN
   Evidence: PMID 11750882, 4452359, 6137188, 7567999, 7834997, 8962082

14. HMR_2165, EC 2.3.1.85, 2.3.1.86, 1.1.1.100
   3-oxodecanoyl-[ACP] + H+ + NADPH => (R)-3-hydroxydecanoyl-[ACP] + NADP+  (cytosol)
   Genes: FASN
   Evidence: PMID 11750882, 4452359, 6137188, 7567999, 7834997, 8962082

15. HMR_2166, EC 2.3.1.85, 4.2.1.59
   (R)-3-hydroxydecanoyl-[ACP] => (2E)-decenoyl-[ACP] + H2O  (cytosol)
   Genes: FASN
   Evidence: PMID 7567999

16. HMR_2167, EC 2.3.1.85, 1.3.1.39
   (2E)-decenoyl-[ACP] + H+ + NADPH => decanoyl-[ACP] + NADP+  (cytosol)
   Genes: FASN
   Evidence: PMID 7567999

17. HMR_2168, EC 2.3.1.85, 2.3.1.41, 2.3.1.179
   decanoyl-[ACP] + malonyl-[ACP] => [ACP] + 3-oxododecanoyl-[ACP] + CO2  (cytosol)
   Genes: OXSM or FASN
   Evidence: PMID 11750882, 4452359, 6137188, 7567999, 7834997, 8962082

18. HMR_2169, EC 2.3.1.85, 2.3.1.86, 1.1.1.100
   3-oxododecanoyl-[ACP] + H+ + NADPH => D-3-hydroxydodecanoyl-[ACP] + NADP+  (cytosol)
   Genes: FASN
   Evidence: PMID 11750882, 4452359, 6137188, 7567999, 7834997, 8962082

19. HMR_2170, EC 2.3.1.85, 4.2.1.59
   D-3-hydroxydodecanoyl-[ACP] => (2E)-dodecenoyl-[ACP] + H2O  (cytosol)
   Genes: FASN
   Evidence: PMID 7567999

20. HMR_2171, EC 2.3.1.85, 1.3.1.39
   (2E)-dodecenoyl-[ACP] + H+ + NADPH => dodecanoyl-[ACP] + NADP+  (cytosol)
   Genes: FASN
   Evidence: PMID 7567999

21. HMR_2173, EC 2.3.1.85, 2.3.1.41, 2.3.1.179
   dodecanoyl-[ACP] + malonyl-[ACP] => [ACP] + 3-oxotetradecanoyl-[ACP] + CO2  (cytosol)
   Genes: OXSM or FASN
   Evidence: PMID 11750882, 4452359, 6137188, 7567999, 7834997, 8962082

22. HMR_2174, EC 2.3.1.85, 2.3.1.86, 1.1.1.100
   3-oxotetradecanoyl-[ACP] + H+ + NADPH => HMA + NADP+  (cytosol)
   Genes: FASN
   Evidence: PMID 11750882, 4452359, 6137188, 7567999, 7834997, 8962082

23. HMR_2175, EC 2.3.1.85, 4.2.1.59
   HMA => (2E)-tetradecenoyl-[ACP] + H2O  (cytosol)
   Genes: FASN
   Evidence: PMID 7567999

24. HMR_2176, EC 2.3.1.85, 1.3.1.39
   (2E)-tetradecenoyl-[ACP] + H+ + NADPH => NADP+ + tetradecanoyl-[ACP]  (cytosol)
   Genes: FASN
   Evidence: PMID 7567999

25. HMR_2178, EC 2.3.1.85, 2.3.1.41, 2.3.1.179
   malonyl-[ACP] + tetradecanoyl-[ACP] => [ACP] + 3-oxohexadecanoyl-[ACP] + CO2  (cytosol)
   Genes: OXSM or FASN
   Evidence: PMID 11750882, 4452359, 6137188, 7567999, 7834997, 8962082

26. HMR_2179, EC 2.3.1.85, 2.3.1.86, 1.1.1.100
   3-oxohexadecanoyl-[ACP] + H+ + NADPH => (R)-3-hydroxypalmitoyl-[ACP] + NADP+  (cytosol)
   Genes: FASN
   Evidence: PMID 11750882, 4452359, 6137188, 7567999, 7834997, 8962082

27. HMR_2180, EC 2.3.1.85, 4.2.1.59
   (R)-3-hydroxypalmitoyl-[ACP] => (2E)-hexadecenoyl-[ACP] + H2O  (cytosol)
   Genes: FASN
   Evidence: PMID 7567999

28. HMR_2181, EC 2.3.1.85, 1.3.1.39
   (2E)-hexadecenoyl-[ACP] + H+ + NADPH => hexadecanoyl-[ACP] + NADP+  (cytosol)
   Genes: FASN
   Evidence: PMID 7567999

29. HMR_4156, EC 6.4.1.2
   acetyl-CoA + ATP + HCO3- => ADP + H+ + malonyl-CoA + Pi  (cytosol)
   Genes: ACACB or ENSG00000275176 or ACACA
   Evidence: PMID 7732023, 16854592, 18455495, 10677481, 16721829, 17126822, 235695, 24055, 6116153, 6116159, 6116163, 6138355, 9099716

30. HMR_4295, EC 6.4.1.2
   acetyl-CoA + ATP + HCO3- => ADP + H+ + malonyl-CoA + Pi  (mitochondria)
   Genes: ACACB
   Evidence: PMID 10677481, 16721829, 17126822, 235695, 24055, 6116153, 6116159, 6116163, 6138355, 7732023, 9099716

Genes: OXSM, FASN, PECR, MECR, ACACB, ENSG00000275176, ACACA